A KEGG organism pathway
Organism: Marinobacter sp. MMG032 (Prokaryotes > Bacteria > other Gammaproteobacteria > Marinobacter)
Projected from a reference pathway through KEGG orthologs, so not all of it need apply to this organism.
Only part of this genome's gene assignments is listed here.

## Genes
* ABNF92_02130: AMP-binding protein [K01897; EC 6.2.1.3]
* nudC (ABNF92_05565): NAD+ diphosphatase [K03426; EC 3.6.1.22]
* sodB (ABNF92_17530): superoxide dismutase, Fe-Mn family [K04564; EC 1.15.1.1]

This pathway is Peroxisome - Marinobacter sp. MMG032.
KEGG pathway mamm04146
Class: Cellular Processes > Transport and catabolism

Peroxisomes are essential organelles that play a key role in redox signalling and lipid homeostasis. They contribute to many crucial metabolic processes such as fatty acid oxidation, biosynthesis of ether lipids and free radical detoxification. The biogenesis of peroxisomes starts with the early peroxins PEX3, PEX16 and PEX19 and proceeds via several steps. The import of membrane proteins into peroxisomes needs PEX19 for recognition, targeting and insertion via docking at PEX3. Matrix proteins in the cytosol are recognized by peroxisomal targeting signals (PTS) and transported to the docking complex at the peroxisomal membrane. Peroxisomes' deficiencies lead to severe and often fatal inherited peroxisomal disorders (PD). PDs are usually classified in two groups. The first group is disorders of peroxisome biogenesis which include Zellweger syndrome, and the second group is single peroxisomal enzyme deficiencies.
